Model Exported from COBRA Toolbox (hongzhonglu/yeast_GEM_multi_omics_analysis): Transport [c, er]
Organism: Saccharomyces cerevisiae S288C
28 reactions and 4 genes.

- 1D-myo-inositol 1-phosphate (s_0127) <-> 1D-myo-inositol 1-phosphate (s_0126) in the cytoplasm. 1D-myo-inositol 1-phosphate transport, no gene assigned.
- ADP (s_0394) <-> ADP (s_0395) in the cytoplasm. ADP transport, no gene assigned.
- ATP (s_0434) <-> ATP (s_0435) in the cytoplasm. ATP transport, no gene assigned.
- CO2 (s_0456) <-> CO2 (s_0457) in the cytoplasm. CO2 transport, no gene assigned.
- CoA (s_0529) <-> CoA (s_0530) in the cytoplasm. coenzyme A transport, no gene assigned.
- dolichyl phosphate (s_0645) <-> dolichyl phosphate (s_0646) in the cytoplasm. dolichol phosphate transport, no gene assigned.
- ergosta-5,7,22,24(28)-tetraen-3beta-ol (s_0662) <-> ergosta-5,7,22,24(28)-tetraen-3beta-ol (s_0663) in the cytoplasm. ergosta-5,6,22,24,(28)-tetraen-3beta-ol transport, no gene assigned.
- ergosterol (s_0667) <-> ergosterol (s_0666) in the cytoplasm. ergosterol transport, no gene assigned.
- H+ (s_0794) <-> H+ (s_0795) in the cytoplasm. H+ diffusion, no gene assigned.
- hexacosanoyl-CoA (s_0816) <-> hexacosanoyl-CoA (s_0817) in the cytoplasm. hexacosanoyl-CoA transport, no gene assigned.
- mannan (s_1107) <-> mannan (s_1108) in the cytoplasm. mannan transport, no gene assigned.
- NADP(+) (s_1207) <-> NADP(+) (s_1208) in the cytoplasm. NADP(+) transport, no gene assigned.
- NADPH (s_1212) <-> NADPH (s_1213) in the cytoplasm. NADPH transport, no gene assigned.
- oxygen (s_1275) <-> oxygen (s_1276) in the cytoplasm. O2 transport, no gene assigned.
- palmitoyl-CoA (s_1302) <-> palmitoyl-CoA (s_1303) in the cytoplasm. palmitoyl-CoA transport, no gene assigned.
- squalene (s_1447) <-> squalene (s_1448) in the cytoplasm. squalene transport, no gene assigned.
- (S)-2,3-epoxysqualene (s_0038) <-> (S)-2,3-epoxysqualene (s_0037) in the cytoplasm. squalene-2,3-epoxide transport, no gene assigned.
- tetracosanoyl-CoA (s_1479) <-> tetracosanoyl-CoA (s_1480) in the cytoplasm. tetracosanoyl-CoA transport, no gene assigned.
- H2O (s_0803) <-> H2O (s_0804) in the cytoplasm. water diffusion, encoded by AQY2 [YLL052C] or AQY1 [YPR192W].
- long-chain base backbone (s_3726) -> long-chain base backbone (s_3727) in the cytoplasm. long-chain base transport, no gene assigned. pseudo-reaction part of the SLIMEr formalism (PR #112); units in mg/gDWh
- long-chain base phosphate backbone (s_3728) -> long-chain base phosphate backbone (s_3729) in the cytoplasm. long-chain base phosphate transport, no gene assigned. pseudo-reaction part of the SLIMEr formalism (PR #112); units in mg/gDWh
- ATP + H2O + Mn(2+) <-> ADP + H+ + phosphate + Mn(2+) in the cytoplasm. Manganese-transporting ATPase 1 (EC 3.6.3.-), encoded by SPF1 [YEL031W]. added after new annotation (PR #142)
- sulphate (s_1467) <-> sulphate (s_4016) in the cytoplasm. Putative sulfate transporter YPR003C, encoded by YPR003C. added after new annotation (PR #142)
- acetate (s_0362) <-> acetate (s_0363) in the cytoplasm. acetate transport, no gene assigned.
- H+ (s_0794) + O-phosphoethanolamine (s_1239) <-> H+ (s_0795) + O-phosphoethanolamine (s_1240) in the cytoplasm. O-phosphoethanolamine transport, no gene assigned.
- UMP (s_1545) <-> UMP (s_3781) in the cytoplasm. UMP transport, no gene assigned.
- glutathione (s_0750) <-> glutathione (s_3831) in the cytoplasm. glutathione transport, no gene assigned.
- UDP-D-glucose (s_1543) <-> UDP-D-glucose (s_4015) in the cytoplasm. UDP-D-glucose transport, no gene assigned.

Genes: AQY2, AQY1, SPF1, YPR003C